AC (cumbof/muODE): TRPSYN-PWY2
Organism: an organism or community that the file does not name
8 reactions and 7 genes.

reaction | equation | compartment | EC | gene rule | PMID
rxn00726_c0: chorismate pyruvate-lyase (amino-accepting; anthranilate-forming) | NH3 + Chorismate → H2O + H+ + Pyruvate + Anthranilate | cytosol | 4.1.3.27 | CP102254_1_2623 and (CP102254_1_2624 or CP102254_1_707) | -
rxn00791_c0: N-(5-Phospho-D-ribosyl)anthranilate:pyrophosphate phosphoribosyl-transferase | PRPP + Anthranilate → PPi + H+ + N-5-phosphoribosyl-anthranilate | cytosol | 2.4.2.18 | CP102254_1_2623 | -
rxn02508_c0: N-(5-Phospho-beta-D-ribosyl)anthranilate ketol-isomerase | N-5-phosphoribosyl-anthranilate ⇌ 1-(2-carboxyphenylamino)-1-deoxyribulose 5-phosphate | cytosol | 5.3.1.24 | - | -
rxn02507_c0: 1-(2-Carboxyphenylamino)-1-deoxy-D-ribulose-5-phosphate carboxy-lyase(cyclizing) | H+ + 1-(2-carboxyphenylamino)-1-deoxyribulose 5-phosphate → H2O + CO2 + Indoleglycerol phosphate | cytosol | 4.1.1.48 | CP102254_1_2622 | -
rxn01682_c0: (1S,2R)-1-C-(indol-3-yl)glycerol 3-phosphate D-glyceraldehyde-3-phosphate-lyase | Indoleglycerol phosphate ⇌ indol + Glyceraldehyde3-phosphate | cytosol | 4.2.1.20 | (CP102254_1_1621 or CP102254_1_2620) and CP102254_1_2619 | -
rxn00474_c0: L-serine hydro-lyase (adding indole; L-tryptophan-forming) | L-Serine + indol → H2O + L-Tryptophan | cytosol | 4.2.1.20 | (CP102254_1_1621 or CP102254_1_2620) and CP102254_1_2619 | -
rxn01964_c0: L-serine hydro-lyase [adding 1-C-(indol-3-yl)glycerol 3-phosphate; L-tryptophan and glyceraldehyde-3-phosphate-forming] | L-Serine + Indoleglycerol phosphate → H2O + L-Tryptophan + Glyceraldehyde3-phosphate | cytosol | 4.2.1.20 | (CP102254_1_1621 or CP102254_1_2620) and CP102254_1_2619 | -
rxn00727_c0: Chorismate pyruvate-lyase (amino-accepting) | L-Glutamine + Chorismate → H+ + Pyruvate + L-Glutamate + Anthranilate | cytosol | 4.1.3.27 | CP102254_1_2623 and (CP102254_1_2624 or CP102254_1_707) | -

Genes: CP102254_1_1621, CP102254_1_2620, CP102254_1_2619, CP102254_1_2623, CP102254_1_2624, CP102254_1_707, CP102254_1_2622